Cardiolipin Biosynthesis CL(13:0/a-13:0/i-15:0/a-17:0) (SMP0270725)

Organism: Mus musculus
Category: Metabolite Pathway / Metabolic

Description:
Cardiolipin (CL) is an important component of the inner mitochondrial membrane where it constitutes about 20% of the total lipid composition. It is essential for the optimal function of numerous enzymes that are involved in mitochondrial energy metabolism (Wikipedia). Cardiolipin biosynthesis occurs mainly in the mitochondria, but there also exists an alternative synthesis route for CDP-diacylglycerol that takes place in the endoplasmic reticulum. This second route may supplement this pathway. All membrane-localized enzymes are coloured dark green in the image. First, dihydroxyacetone phosphate (or glycerone phosphate) from glycolysis is used by the cytosolic enzyme glycerol-3-phosphate dehydrogenase [NAD(+)] to synthesize sn-glycerol 3-phosphate. Second, the mitochondrial outer membrane enzyme glycerol-3-phosphate acyltransferase esterifies an acyl-group to the sn-1 position of sn-glycerol 3-phosphate to form 1-acyl-sn-glycerol 3-phosphate (lysophosphatidic acid or LPA). Third, the enzyme 1-acyl-sn-glycerol-3-phosphate acyltransferase converts LPA into phosphatidic acid (PA or 1,2-diacyl-sn-glycerol 3-phosphate) by esterifying an acyl-group to the sn-2 position of the glycerol backbone. PA is then transferred to the inner mitochondrial membrane to continue cardiolipin synthesis. Fourth, magnesium-dependent phosphatidate cytidylyltransferase catalyzes the conversion of PA into CDP-diacylglycerol. Fifth, CDP-diacylglycerol--glycerol-3-phosphate 3-phosphatidyltransferase synthesizes phosphatidylglycerophosphate (PGP). Sixth, phosphatidylglycerophosphatase and protein-tyrosine phosphatase dephosphorylates PGP to form phosphatidylglycerol (PG). Last, cardiolipin synthase catalyzes the synthesis of cardiolipin by transferring a phosphatidyl group from a second CDP-diacylglycerol to PG. It requires a divalent metal cation cofactor.

Reactions among these elements:
1. Dihydroxyacetone phosphate + NADH => Glycerol 3-phosphate + NAD; catalyst: Glycerol-3-phosphate dehydrogenase [NAD(+)], cytoplasmic (Gpd1)

Proteins:
Glycerol-3-phosphate dehydrogenase [NAD(+)], cytoplasmic (Gpd1, P13707); Glycerol-3-phosphate dehydrogenase [NAD(+)], cytoplasmic (Gpd1, Q5DTS5); 1-Acyl-sn-glycerol-3-phosphate acyltransferase epsilon (Agpat5, Q9D1E8); 1-acyl-sn-glycerol-3-phosphate acyltransferase epsilon (Agpat5, Q8CGN6); Phosphatidate cytidylyltransferase 2 (Cds2, Q99L43); Phosphatidate cytidylyltransferase 2 (Cds2, Q6NSU1); CDP-diacylglycerol--glycerol-3-phosphate 3-phosphatidyltransferase, mitochondrial (Pgs1, Q8BHF7); CDP-diacylglycerol--glycerol-3-phosphate 3-phosphatidyltransferase, mitochondrial (Pgs1, Q8R4R7); Phosphatidylglycerophosphatase and protein-tyrosine phosphatase 1 (Ptpmt1, Q66GT5); Phosphatidylglycerophosphatase and protein-tyrosine phosphatase 1 (Ptpmt1, Q9D622); Glycerol-3-phosphate acyltransferase; Cardiolipin synthase

Genes in the diagram:
Gpam, Crls1

Metabolites:
Anteisotridecanoyl-CoA; CDP-DG(i-15:0/a-17:0); Coenzyme A; Cytidine monophosphate; Cytidine triphosphate; Dihydroxyacetone phosphate; Glycerol 3-phosphate; Hydrogen Ion; NAD; NADH; PG(16:0/16:0); Phosphate; Pyrophosphate; Tridecanoyl-CoA; Water

References:
PMID 3027100, PMID 3755721, PMID 3015943, PMID 1721057, PMID 16682971, PMID 16141072